Biosynthesis of secondary metabolites - Campylobacter lari RM16712 (part 1 of 2)
KEGG pathway clm01110
Organism: Campylobacter lari RM16712 (Prokaryotes > Bacteria > Campylobacterota > Campylobacter)
Derived from the reference map by orthology, which does not show that the pathway is active here.
Class: Pathway map

[Valine/isoleucine biosynthesis, pyruvate => valine / 2-oxobutanoate => isoleucine (module M00019, complete in this genome)]
(1) Pyruvate <=> (S)-2-Acetolactate. (S)-2-Acetolactate + CO2 <=> 2 Pyruvate (R00226, EC 2.2.1.6). Catalysed by acetolactate synthase I/II/III large subunit: ilvI (UPTC16712_0831); acetolactate synthase I/III small subunit: ilvH (UPTC16712_0830).
(2) (S)-2-Acetolactate <=> 3-Hydroxy-3-methyl-2-oxobutanoic acid (R05071, EC 1.1.1.86). Catalysed by ketol-acid reductoisomerase: ilvC (UPTC16712_0947).
(3) 3-Hydroxy-3-methyl-2-oxobutanoic acid <=> (R)-2,3-Dihydroxy-3-methylbutanoate. (R)-2,3-Dihydroxy-3-methylbutanoate + NADP+ <=> 3-Hydroxy-3-methyl-2-oxobutanoic acid + NADPH + H+ (R04440, EC 1.1.1.86). Catalysed by ketol-acid reductoisomerase: ilvC.
Alternative to steps 2-3: (S)-2-Acetolactate => (R)-2,3-Dihydroxy-3-methylbutanoate. (R)-2,3-Dihydroxy-3-methylbutanoate + NADP+ <=> (S)-2-Acetolactate + NADPH + H+ (R04439, EC 1.1.1.86). Catalysed by ketol-acid reductoisomerase: ilvC.
(4) (R)-2,3-Dihydroxy-3-methylbutanoate <=> 3-Methyl-2-oxobutanoic acid. (R)-2,3-Dihydroxy-3-methylbutanoate <=> 3-Methyl-2-oxobutanoic acid + H2O (R04441, EC 4.2.1.9). Catalysed by dihydroxy-acid dehydratase: ilvD (UPTC16712_1544).
(5) 3-Methyl-2-oxobutanoic acid <=> L-Valine. L-Valine + 2-Oxoglutarate <=> 3-Methyl-2-oxobutanoic acid + L-Glutamate (R01214, EC 2.6.1.42). Catalysed by branched-chain amino acid aminotransferase: ilvE (UPTC16712_1396).
(6) New starting compound: 2-Oxobutanoate <=> (S)-2-Aceto-2-hydroxybutanoate. Pyruvate + 2-Oxobutanoate <=> (S)-2-Aceto-2-hydroxybutanoate + CO2 (R08648, EC 2.2.1.6). Catalysed by acetolactate synthase I/II/III large subunit: ilvI; acetolactate synthase I/III small subunit: ilvH.
(7) (S)-2-Aceto-2-hydroxybutanoate <=> (R)-3-Hydroxy-3-methyl-2-oxopentanoate (R05069, EC 1.1.1.86). Catalysed by ketol-acid reductoisomerase: ilvC.
(8) (R)-3-Hydroxy-3-methyl-2-oxopentanoate <=> (R)-2,3-Dihydroxy-3-methylpentanoate. (R)-2,3-Dihydroxy-3-methylpentanoate + NADP+ <=> (R)-3-Hydroxy-3-methyl-2-oxopentanoate + NADPH + H+ (R05068, EC 1.1.1.86). Catalysed by ketol-acid reductoisomerase: ilvC.
(9) (R)-2,3-Dihydroxy-3-methylpentanoate <=> (S)-3-Methyl-2-oxopentanoic acid. (R)-2,3-Dihydroxy-3-methylpentanoate <=> (S)-3-Methyl-2-oxopentanoic acid + H2O (R05070, EC 4.2.1.9). Catalysed by dihydroxy-acid dehydratase: ilvD.
(10) (S)-3-Methyl-2-oxopentanoic acid <=> L-Isoleucine. L-Isoleucine + 2-Oxoglutarate <=> (S)-3-Methyl-2-oxopentanoic acid + L-Glutamate (R02199, EC 2.6.1.42). Catalysed by branched-chain amino acid aminotransferase: ilvE.

[Histidine biosynthesis, PRPP => histidine (module M00026, complete in this genome)]
(1) 5-Phospho-alpha-D-ribose 1-diphosphate <=> 1-(5-Phospho-D-ribosyl)-ATP. 1-(5-Phospho-D-ribosyl)-ATP + Diphosphate <=> ATP + 5-Phospho-alpha-D-ribose 1-diphosphate (R01071, EC 2.4.2.17). Catalysed by ATP phosphoribosyltransferase: hisG(L) (UPTC16712_0108).
(2) 1-(5-Phospho-D-ribosyl)-ATP <=> Phosphoribosyl-AMP. 1-(5-Phospho-D-ribosyl)-ATP + H2O <=> Phosphoribosyl-AMP + Diphosphate (R04035, EC 3.6.1.31). Catalysed by phosphoribosyl-AMP cyclohydrolase / phosphoribosyl-ATP pyrophosphohydrolase: hisIE (UPTC16712_0114).
(3) Phosphoribosyl-AMP <=> 5-(5-Phospho-D-ribosylaminoformimino)-1-(5-phosphoribosyl)-imidazole-4-carboxamide. Phosphoribosyl-AMP + H2O <=> 5-(5-Phospho-D-ribosylaminoformimino)-1-(5-phosphoribosyl)-imidazole-4-carboxamide (R04037, EC 3.5.4.19). Catalysed by phosphoribosyl-AMP cyclohydrolase / phosphoribosyl-ATP pyrophosphohydrolase: hisIE.
(4) 5-(5-Phospho-D-ribosylaminoformimino)-1-(5-phosphoribosyl)-imidazole-4-carboxamide <=> N-(5'-Phospho-D-1'-ribulosylformimino)-5-amino-1-(5''-phospho-D-ribosyl)-4-imidazolecarboxamide (R04640, EC 5.3.1.16). Catalysed by phosphoribosylformimino-5-aminoimidazole carboxamide ribotide isomerase: hisA (UPTC16712_0112).
(5) N-(5'-Phospho-D-1'-ribulosylformimino)-5-amino-1-(5''-phospho-D-ribosyl)-4-imidazolecarboxamide <=> D-erythro-1-(Imidazol-4-yl)glycerol 3-phosphate. N-(5'-Phospho-D-1'-ribulosylformimino)-5-amino-1-(5''-phospho-D-ribosyl)-4-imidazolecarboxamide + L-Glutamine <=> D-erythro-1-(Imidazol-4-yl)glycerol 3-phosphate + 1-(5'-Phosphoribosyl)-5-amino-4-imidazolecarboxamide + L-Glutamate (R04558, EC 4.3.2.10). Catalysed by imidazole glycerol-phosphate synthase subunit HisF: hisF (UPTC16712_0113), UPTC16712_1318; imidazole glycerol-phosphate synthase subunit HisH: hisH (UPTC16712_0111), UPTC16712_1319.
(6) D-erythro-1-(Imidazol-4-yl)glycerol 3-phosphate <=> 3-(Imidazol-4-yl)-2-oxopropyl phosphate. D-erythro-1-(Imidazol-4-yl)glycerol 3-phosphate <=> 3-(Imidazol-4-yl)-2-oxopropyl phosphate + H2O (R03457, EC 4.2.1.19). Catalysed by imidazoleglycerol-phosphate dehydratase / histidinol-phosphatase: hisBJ (UPTC16712_0110).
(7) 3-(Imidazol-4-yl)-2-oxopropyl phosphate <=> L-Histidinol phosphate. L-Histidinol phosphate + 2-Oxoglutarate <=> 3-(Imidazol-4-yl)-2-oxopropyl phosphate + L-Glutamate (R03243, EC 2.6.1.9). Catalysed by histidinol-phosphate aminotransferase: hisC (UPTC16712_1351).
(8) L-Histidinol phosphate <=> L-Histidinol. L-Histidinol phosphate + H2O <=> L-Histidinol + Orthophosphate (R03013, EC 3.1.3.15). Catalysed by imidazoleglycerol-phosphate dehydratase / histidinol-phosphatase: hisBJ.
(9) L-Histidinol <=> L-Histidinal. L-Histidinol + NAD+ <=> L-Histidinal + NADH + H+ (R03012, EC 1.1.1.23). Catalysed by histidinol dehydrogenase: hisD (UPTC16712_0109).
(10) L-Histidinal <=> L-Histidine. L-Histidinal + H2O + NAD+ <=> L-Histidine + NADH + H+ (R01163, EC 1.1.1.23). Catalysed by histidinol dehydrogenase: hisD.

[Heme biosynthesis, plants and bacteria, glutamate => heme (module M00121, complete in this genome)]
(1) L-Glutamate <=> L-Glutamyl-tRNA(Glu). tRNA(Glu) + L-Glutamate + ATP <=> L-Glutamyl-tRNA(Glu) + Diphosphate + AMP (R05578, EC 6.1.1.17). Catalysed by glutamyl-tRNA synthetase: gltX2 (UPTC16712_1295).
(2) L-Glutamyl-tRNA(Glu) <=> (S)-4-Amino-5-oxopentanoate. L-Glutamyl-tRNA(Glu) + NADPH + H+ <=> (S)-4-Amino-5-oxopentanoate + tRNA(Glu) + NADP+ (R04109, EC 1.2.1.70). Catalysed by glutamyl-tRNA reductase: hemA (UPTC16712_0788).
(3) (S)-4-Amino-5-oxopentanoate <=> 5-Aminolevulinate. 5-Aminolevulinate <=> (S)-4-Amino-5-oxopentanoate (R02272, EC 5.4.3.8). Catalysed by glutamate-1-semialdehyde 2,1-aminomutase: hemL (UPTC16712_0585).
(4) 5-Aminolevulinate <=> Porphobilinogen. 2 5-Aminolevulinate <=> Porphobilinogen + 2 H2O (R00036, EC 4.2.1.24). Catalysed by porphobilinogen synthase: hemB (UPTC16712_1133).
(5) Porphobilinogen <=> Hydroxymethylbilane. 4 Porphobilinogen + H2O <=> Hydroxymethylbilane + 4 Ammonia (R00084, EC 2.5.1.61). Catalysed by hydroxymethylbilane synthase: hemC (UPTC16712_0785).
(6) Hydroxymethylbilane <=> Uroporphyrinogen III. Hydroxymethylbilane <=> Uroporphyrinogen III + H2O (R03165, EC 4.2.1.75). Catalysed by uroporphyrinogen-III synthase: hemD (UPTC16712_1124).
(7) Uroporphyrinogen III <=> Coproporphyrinogen III. Uroporphyrinogen III <=> Coproporphyrinogen III + 4 CO2 (R03197, EC 4.1.1.37). Catalysed by uroporphyrinogen decarboxylase: hemE (UPTC16712_0533).
(8) Coproporphyrinogen III <=> Protoporphyrinogen IX. Coproporphyrinogen III + 2 S-Adenosyl-L-methionine <=> Protoporphyrinogen IX + 2 CO2 + 2 L-Methionine + 2 5'-Deoxyadenosine (R06895, EC 1.3.98.3). Catalysed by oxygen-independent coproporphyrinogen III oxidase: hemN2 (UPTC16712_1135).
(9) Protoporphyrinogen IX => Protoporphyrin. Protoporphyrinogen IX + 3 Acceptor <=> Protoporphyrin + 3 Reduced acceptor (R12605, EC 1.3.99.-). Catalysed by protoporphyrinogen IX oxidase: UPTC16712_1566.
(10) Protoporphyrin <=> Heme. Protoporphyrin + Fe2+ <=> Heme + 2 H+ (R00310, EC 4.98.1.1). Catalysed by protoporphyrin/coproporphyrin ferrochelatase: hemH (UPTC16712_1069).

[Shikimate pathway, phosphoenolpyruvate + erythrose-4P => chorismate (module M00022, complete in this genome)]
(1) Phosphoenolpyruvate + D-Erythrose 4-phosphate <=> 2-Dehydro-3-deoxy-D-arabino-heptonate 7-phosphate. Phosphoenolpyruvate + D-Erythrose 4-phosphate + H2O <=> 2-Dehydro-3-deoxy-D-arabino-heptonate 7-phosphate + Orthophosphate (R01826, EC 2.5.1.54). Catalysed by 3-deoxy-7-phosphoheptulonate synthase: aroG (UPTC16712_0988).
(2) 2-Dehydro-3-deoxy-D-arabino-heptonate 7-phosphate <=> 3-Dehydroquinate. 2-Dehydro-3-deoxy-D-arabino-heptonate 7-phosphate <=> 3-Dehydroquinate + Orthophosphate (R03083, EC 4.2.3.4). Catalysed by 3-dehydroquinate synthase: aroB (UPTC16712_0712).
(3) 3-Dehydroquinate <=> 3-Dehydroshikimate. 3-Dehydroquinate <=> 3-Dehydroshikimate + H2O (R03084, EC 4.2.1.10). Catalysed by 3-dehydroquinate dehydratase II: aroD (UPTC16712_0236).
(4) 3-Dehydroshikimate <=> Shikimate. Shikimate + NADP+ <=> 3-Dehydroshikimate + NADPH + H+ (R02413, EC 1.1.1.25). Catalysed by shikimate dehydrogenase: aroE (UPTC16712_0498).
(5) Shikimate <=> Shikimate 3-phosphate. ATP + Shikimate <=> ADP + Shikimate 3-phosphate (R02412, EC 2.7.1.71). Catalysed by shikimate kinase: aroK (UPTC16712_0539).
(6) Shikimate 3-phosphate <=> 5-O-(1-Carboxyvinyl)-3-phosphoshikimate. Phosphoenolpyruvate + Shikimate 3-phosphate <=> Orthophosphate + 5-O-(1-Carboxyvinyl)-3-phosphoshikimate (R03460, EC 2.5.1.19). Catalysed by 3-phosphoshikimate 1-carboxyvinyltransferase: aroA (UPTC16712_1203).
(7) 5-O-(1-Carboxyvinyl)-3-phosphoshikimate <=> Chorismate. 5-O-(1-Carboxyvinyl)-3-phosphoshikimate <=> Chorismate + Orthophosphate (R01714, EC 4.2.3.5). Catalysed by chorismate synthase: aroC (UPTC16712_1495).

[Threonine biosynthesis, aspartate => homoserine => threonine (module M00018, complete in this genome)]
(1) L-Aspartate <=> 4-Phospho-L-aspartate. ATP + L-Aspartate <=> ADP + 4-Phospho-L-aspartate (R00480, EC 2.7.2.4). Catalysed by aspartate kinase: lysC (UPTC16712_0680).
(2) 4-Phospho-L-aspartate <=> L-Aspartate 4-semialdehyde. L-Aspartate 4-semialdehyde + Orthophosphate + NADP+ <=> 4-Phospho-L-aspartate + NADPH + H+ (R02291, EC 1.2.1.11). Catalysed by aspartate-semialdehyde dehydrogenase: asd (UPTC16712_0531).
(3) L-Aspartate 4-semialdehyde <=> L-Homoserine. L-Homoserine + NAD+ <=> L-Aspartate 4-semialdehyde + NADH + H+ (R01773, EC 1.1.1.3). Catalysed by homoserine dehydrogenase: hom (UPTC16712_1405). Alternatively: L-Homoserine + NADP+ <=> L-Aspartate 4-semialdehyde + NADPH + H+ (R01775, EC 1.1.1.3). Catalysed by homoserine dehydrogenase: hom.
(4) L-Homoserine <=> O-Phospho-L-homoserine. ATP + L-Homoserine <=> ADP + O-Phospho-L-homoserine (R01771, EC 2.7.1.39). Catalysed by homoserine kinase: thrB (UPTC16712_0224).
(5) O-Phospho-L-homoserine <=> L-Threonine. O-Phospho-L-homoserine + H2O <=> L-Threonine + Orthophosphate (R01466, EC 4.2.3.1). Catalysed by threonine synthase: thrC (UPTC16712_0897).

[Cysteine biosynthesis, serine => cysteine (module M00021, complete in this genome)]
(1) L-Serine <=> O-Acetyl-L-serine. L-Serine + Acetyl-CoA <=> O-Acetyl-L-serine + CoA (R00586, EC 2.3.1.30). Catalysed by serine O-acetyltransferase: cysE (UPTC16712_0765).
(2) O-Acetyl-L-serine + Hydrogen sulfide <=> L-Cysteine. O-Acetyl-L-serine + Hydrogen sulfide <=> L-Cysteine + Acetate (R00897, EC 2.5.1.47). Catalysed by cysteine synthase: cysK (UPTC16712_1235).

[Riboflavin biosynthesis, plants and bacteria, GTP => riboflavin/FMN/FAD (module M00125, partly present)]
(1) GTP <=> 2,5-Diamino-6-(5-phospho-D-ribosylamino)pyrimidin-4(3H)-one. GTP + 4 H2O <=> Formate + 2,5-Diamino-6-(5-phospho-D-ribosylamino)pyrimidin-4(3H)-one + 2 Orthophosphate (R00425, EC 3.5.4.25). Catalysed by GTP cyclohydrolase II: ribA (UPTC16712_1132); 3,4-dihydroxy 2-butanone 4-phosphate synthase / GTP cyclohydrolase II: ribAB (UPTC16712_0610).
(2) 2,5-Diamino-6-(5-phospho-D-ribosylamino)pyrimidin-4(3H)-one <=> 5-Amino-6-(5'-phosphoribosylamino)uracil. 2,5-Diamino-6-(5-phospho-D-ribosylamino)pyrimidin-4(3H)-one + H2O <=> 5-Amino-6-(5'-phosphoribosylamino)uracil + Ammonia (R03459, EC 3.5.4.26). Catalysed by diaminohydroxyphosphoribosylaminopyrimidine deaminase / 5-amino-6-(5-phosphoribosylamino)uracil reductase: ribD (UPTC16712_0232).
(3) 5-Amino-6-(5'-phosphoribosylamino)uracil <=> 5-Amino-6-(5'-phospho-D-ribitylamino)uracil. 5-Amino-6-(5'-phospho-D-ribitylamino)uracil + NADP+ <=> 5-Amino-6-(5'-phosphoribosylamino)uracil + NADPH + H+ (R03458, EC 1.1.1.193). Catalysed by diaminohydroxyphosphoribosylaminopyrimidine deaminase / 5-amino-6-(5-phosphoribosylamino)uracil reductase: ribD.
(4) 5-Amino-6-(5'-phospho-D-ribitylamino)uracil <=> 5-Amino-6-(1-D-ribitylamino)uracil. Reaction R07280. No gene is listed for this step.
(5) New starting compound: D-Ribulose 5-phosphate <=> L-3,4-Dihydroxybutan-2-one 4-phosphate. D-Ribulose 5-phosphate <=> L-3,4-Dihydroxybutan-2-one 4-phosphate + Formate (R07281, EC 4.1.99.12). Catalysed by 3,4-dihydroxy 2-butanone 4-phosphate synthase / GTP cyclohydrolase II: ribAB.
(6) 5-Amino-6-(1-D-ribitylamino)uracil + L-3,4-Dihydroxybutan-2-one 4-phosphate <=> 6,7-Dimethyl-8-(D-ribityl)lumazine. 5-Amino-6-(1-D-ribitylamino)uracil + L-3,4-Dihydroxybutan-2-one 4-phosphate <=> 6,7-Dimethyl-8-(D-ribityl)lumazine + 2 H2O + Orthophosphate (R04457, EC 2.5.1.78). Catalysed by 6,7-dimethyl-8-ribityllumazine synthase: ribH (UPTC16712_0544).
(7) 6,7-Dimethyl-8-(D-ribityl)lumazine <=> Riboflavin. 2 6,7-Dimethyl-8-(D-ribityl)lumazine <=> Riboflavin + 5-Amino-6-(1-D-ribitylamino)uracil (R00066, EC 2.5.1.9). Catalysed by riboflavin synthase: ribE (UPTC16712_1103).
(8) Riboflavin <=> FMN. ATP + Riboflavin <=> ADP + FMN (R00549, EC 2.7.1.26). Catalysed by riboflavin kinase / FMN adenylyltransferase: ribF (UPTC16712_0686).
(9) FMN <=> FAD. ATP + FMN <=> Diphosphate + FAD (R00161, EC 2.7.7.2). Catalysed by riboflavin kinase / FMN adenylyltransferase: ribF.

[C5 isoprenoid biosynthesis, non-mevalonate pathway (module M00096, partly present)]
(1) D-Glyceraldehyde 3-phosphate + Pyruvate <=> 1-Deoxy-D-xylulose 5-phosphate. Pyruvate + D-Glyceraldehyde 3-phosphate <=> 1-Deoxy-D-xylulose 5-phosphate + CO2 (R05636, EC 2.2.1.7). Catalysed by 1-deoxy-D-xylulose-5-phosphate synthase: dxs (UPTC16712_1347).
(2) 1-Deoxy-D-xylulose 5-phosphate <=> 2-C-Methyl-D-erythritol 4-phosphate. 2-C-Methyl-D-erythritol 4-phosphate + NADP+ <=> 1-Deoxy-D-xylulose 5-phosphate + NADPH + H+ (R05688, EC 1.1.1.267). Catalysed by 1-deoxy-D-xylulose-5-phosphate reductoisomerase: dxr (UPTC16712_1536).
(3) 2-C-Methyl-D-erythritol 4-phosphate <=> 4-(Cytidine 5'-diphospho)-2-C-methyl-D-erythritol. 2-C-Methyl-D-erythritol 4-phosphate + CTP <=> 4-(Cytidine 5'-diphospho)-2-C-methyl-D-erythritol + Diphosphate (R05633, EC 2.7.7.60). Catalysed by 2-C-methyl-D-erythritol 4-phosphate cytidylyltransferase / 2-C-methyl-D-erythritol 2,4-cyclodiphosphate synthase: ispDF (UPTC16712_0256).
(4) 4-(Cytidine 5'-diphospho)-2-C-methyl-D-erythritol <=> 2-Phospho-4-(cytidine 5'-diphospho)-2-C-methyl-D-erythritol. 4-(Cytidine 5'-diphospho)-2-C-methyl-D-erythritol + ATP <=> 2-Phospho-4-(cytidine 5'-diphospho)-2-C-methyl-D-erythritol + ADP (R05634, EC 2.7.1.148). Catalysed by 4-diphosphocytidyl-2-C-methyl-D-erythritol kinase: ispE (UPTC16712_1058).
(5) 2-Phospho-4-(cytidine 5'-diphospho)-2-C-methyl-D-erythritol <=> 2-C-Methyl-D-erythritol 2,4-cyclodiphosphate. 2-Phospho-4-(cytidine 5'-diphospho)-2-C-methyl-D-erythritol <=> 2-C-Methyl-D-erythritol 2,4-cyclodiphosphate + CMP (R05637, EC 4.6.1.12). Catalysed by 2-C-methyl-D-erythritol 4-phosphate cytidylyltransferase / 2-C-methyl-D-erythritol 2,4-cyclodiphosphate synthase: ispDF.
(6) 2-C-Methyl-D-erythritol 2,4-cyclodiphosphate <=> 1-Hydroxy-2-methyl-2-butenyl 4-diphosphate. 2-C-Methyl-D-erythritol 2,4-cyclodiphosphate + 2 Reduced ferredoxin <=> 1-Hydroxy-2-methyl-2-butenyl 4-diphosphate + H2O + 2 Oxidized ferredoxin (R08689, EC 1.17.7.1). Catalysed by (E)-4-hydroxy-3-methylbut-2-enyl-diphosphate synthase: ispG (UPTC16712_1192). Alternatively: 1-Hydroxy-2-methyl-2-butenyl 4-diphosphate + H2O + Oxidized flavodoxin <=> 2-C-Methyl-D-erythritol 2,4-cyclodiphosphate + Reduced flavodoxin (R10859, EC 1.17.7.3). Catalysed by (E)-4-hydroxy-3-methylbut-2-enyl-diphosphate synthase: ispG.
(7) 1-Hydroxy-2-methyl-2-butenyl 4-diphosphate <=> Isopentenyl diphosphate. 1-Hydroxy-2-methyl-2-butenyl 4-diphosphate + 2 Reduced ferredoxin + 2 H+ <=> Isopentenyl diphosphate + 2 Oxidized ferredoxin + H2O (R05884, EC 1.17.7.4). Catalysed by 4-hydroxy-3-methylbut-2-en-1-yl diphosphate reductase: ispH (UPTC16712_1202).
(8) Isopentenyl diphosphate <=> Dimethylallyl diphosphate. Reaction R01123. No gene is listed for this step.

[Lysine biosynthesis, DAP aminotransferase pathway, aspartate => lysine (module M00527, partly present)]
(1) L-Aspartate <=> 4-Phospho-L-aspartate. Reaction R00480 (lysC), as in step 1 of module M00018.
(2) 4-Phospho-L-aspartate <=> L-Aspartate 4-semialdehyde. Reaction R02291 (asd), as in step 2 of module M00018.
(3) L-Aspartate 4-semialdehyde <=> (2S,4S)-4-Hydroxy-2,3,4,5-tetrahydrodipicolinate. L-Aspartate 4-semialdehyde + Pyruvate <=> (2S,4S)-4-Hydroxy-2,3,4,5-tetrahydrodipicolinate + H2O (R10147, EC 4.3.3.7). Catalysed by 4-hydroxy-tetrahydrodipicolinate synthase: dapA (UPTC16712_0634).
(4) (2S,4S)-4-Hydroxy-2,3,4,5-tetrahydrodipicolinate <=> 2,3,4,5-Tetrahydrodipicolinate. 2,3,4,5-Tetrahydrodipicolinate + NAD+ + H2O <=> (2S,4S)-4-Hydroxy-2,3,4,5-tetrahydrodipicolinate + NADH + H+ (R04198, EC 1.17.1.8). Catalysed by 4-hydroxy-tetrahydrodipicolinate reductase: dapB (UPTC16712_1401). Alternatively: 2,3,4,5-Tetrahydrodipicolinate + NADP+ + H2O <=> (2S,4S)-4-Hydroxy-2,3,4,5-tetrahydrodipicolinate + NADPH + H+ (R04199, EC 1.17.1.8). Catalysed by 4-hydroxy-tetrahydrodipicolinate reductase: dapB.
(5) 2,3,4,5-Tetrahydrodipicolinate <=> LL-2,6-Diaminoheptanedioate. Reaction R07613. No gene is listed for this step.
(6) LL-2,6-Diaminoheptanedioate <=> meso-2,6-Diaminoheptanedioate (R02735, EC 5.1.1.7). Catalysed by diaminopimelate epimerase: dapF (UPTC16712_0065).
(7) meso-2,6-Diaminoheptanedioate <=> L-Lysine. meso-2,6-Diaminoheptanedioate <=> L-Lysine + CO2 (R00451, EC 4.1.1.20). Catalysed by diaminopimelate decarboxylase: lysA (UPTC16712_1354).

[Ornithine-ammonia cycle (module M00978, partly present)]
(1) Ammonia <=> L-Glutamine. ATP + L-Glutamate + Ammonia <=> ADP + Orthophosphate + L-Glutamine (R00253, EC 6.3.1.2). Catalysed by glutamine synthetase: glnA (UPTC16712_1005).
(2) L-Glutamine <=> Carbamoyl phosphate. 2 ATP + L-Glutamine + HCO3- + H2O <=> 2 ADP + Orthophosphate + L-Glutamate + Carbamoyl phosphate (R00575, EC 6.3.5.5). Catalysed by carbamoyl-phosphate synthase large subunit: carB (UPTC16712_1386); carbamoyl-phosphate synthase small subunit: carA (UPTC16712_0369).
(3) Carbamoyl phosphate <=> L-Citrulline. Reaction R01398. No gene is listed for this step.
(4) L-Citrulline <=> N-(L-Arginino)succinate. ATP + L-Citrulline + L-Aspartate <=> AMP + Diphosphate + N-(L-Arginino)succinate (R01954, EC 6.3.4.5). Catalysed by argininosuccinate synthase: argG (UPTC16712_0772).
(5) N-(L-Arginino)succinate <=> L-Arginine. N-(L-Arginino)succinate <=> Fumarate + L-Arginine (R01086, EC 4.3.2.1). Catalysed by argininosuccinate lyase: argH (UPTC16712_0284).
(6) L-Arginine <=> CO2 + Ammonia. Reaction R13308. No gene is listed for this step.

[C10-C20 isoprenoid biosynthesis, bacteria (module M00364, partly present)]
(1) Dimethylallyl diphosphate + Isopentenyl diphosphate <=> Geranyl diphosphate. Dimethylallyl diphosphate + Isopentenyl diphosphate <=> Diphosphate + Geranyl diphosphate (R01658, EC 2.5.1.1). Catalysed by geranylgeranyl diphosphate synthase, type II: ispA (UPTC16712_0123).
(2) Geranyl diphosphate + Isopentenyl diphosphate <=> trans,trans-Farnesyl diphosphate. Geranyl diphosphate + Isopentenyl diphosphate <=> Diphosphate + trans,trans-Farnesyl diphosphate (R02003, EC 2.5.1.10). Catalysed by geranylgeranyl diphosphate synthase, type II: ispA.
(3) trans,trans-Farnesyl diphosphate + Isopentenyl diphosphate <=> Geranylgeranyl diphosphate. trans,trans-Farnesyl diphosphate + Isopentenyl diphosphate <=> Diphosphate + Geranylgeranyl diphosphate (R02061, EC 2.5.1.29). Catalysed by geranylgeranyl diphosphate synthase, type II: ispA.

[Further reactions]
trans-Anhydromevalonate 5-phosphate <=> Isopentenyl phosphate. trans-Anhydromevalonate 5-phosphate <=> Isopentenyl phosphate + CO2 (R12895, EC 4.1.1.126). Catalysed by flavin prenyltransferase: ubiX (UPTC16712_0760).
2-Phosphoglycolate <=> Glycolate. 2-Phosphoglycolate + H2O <=> Glycolate + Orthophosphate (R01334, EC 3.1.3.18). Catalysed by phosphoglycolate phosphatase: UPTC16712_0384, UPTC16712_0792.
Glycolate + Oxygen <=> Glyoxylate + Hydrogen peroxide (R00475, EC 1.1.3.15). Catalysed by glycolate dehydrogenase FAD-linked subunit: UPTC16712_1229; glycolate dehydrogenase iron-sulfur subunit: UPTC16712_1136.
Hydrogen peroxide <=> Oxygen. 2 Hydrogen peroxide <=> Oxygen + 2 H2O (R00009, EC 1.11.1.6). Catalysed by catalase: katA (UPTC16712_0282), UPTC16712_1387.
Glycine <=> L-Serine. 5,10-Methylenetetrahydrofolate + Glycine + H2O <=> Tetrahydrofolate + L-Serine (R00945, EC 2.1.2.1). Catalysed by glycine hydroxymethyltransferase: glyA (UPTC16712_0495).
Demethylmenaquinol <=> Menaquinol. Demethylmenaquinol + S-Adenosyl-L-methionine <=> Menaquinol + S-Adenosyl-L-homocysteine (R09736, EC 2.1.1.163). Catalysed by demethylmenaquinone methyltransferase / 2-methoxy-6-polyprenyl-1,4-benzoquinol methylase: ubiE (UPTC16712_1344).
4-Hydroxybenzoate + all-trans-Polyprenyl diphosphate <=> 4-Hydroxy-3-polyprenylbenzoate. all-trans-Polyprenyl diphosphate + 4-Hydroxybenzoate <=> 4-Hydroxy-3-polyprenylbenzoate + Diphosphate (R05000, EC 2.5.1.39). Catalysed by 4-hydroxybenzoate polyprenyltransferase: ubiA (UPTC16712_1420).
4-Hydroxy-3-polyprenylbenzoate <=> 2-Polyprenylphenol. 2-Polyprenylphenol + CO2 <=> 4-Hydroxy-3-polyprenylbenzoate (R04985, EC 4.1.1.98). Catalysed by 4-hydroxy-3-polyprenylbenzoate decarboxylase: menA (UPTC16712_0784); flavin prenyltransferase: ubiX.
2-Methoxy-6-all-trans-polyprenyl-1,4-benzoquinol <=> 5-Methoxy-2-methyl-3-(all-trans-polyprenyl)benzene-1,4-diol. S-Adenosyl-L-methionine + 2-Methoxy-6-all-trans-polyprenyl-1,4-benzoquinol <=> S-Adenosyl-L-homocysteine + 5-Methoxy-2-methyl-3-(all-trans-polyprenyl)benzene-1,4-diol (R09737, EC 2.1.1.201). Catalysed by demethylmenaquinone methyltransferase / 2-methoxy-6-polyprenyl-1,4-benzoquinol methylase: ubiE.
D-Mannose 6-phosphate <=> D-Mannose 1-phosphate (R01818, EC 5.4.2.8). Catalysed by phosphomannomutase / phosphoglucomutase: UPTC16712_0268.
Anthraniloyl-CoA <=> 2-Methylquinolin-4-ol. Anthraniloyl-CoA + 2 Malonyl-CoA <=> 2-Methylquinolin-4-ol + 3 CO2 + 3 CoA (R12049, EC 2.3.1.-). Catalysed by acyl carrier protein: acpP1 (UPTC16712_0295).
Indoleglycerol phosphate <=> Indole. Indoleglycerol phosphate <=> Indole + D-Glyceraldehyde 3-phosphate (R02340, EC 4.2.1.20). Catalysed by tryptophan synthase beta chain: trpB (UPTC16712_1338).
L-Methionine <=> S-Adenosyl-L-methionine. Orthophosphate + Diphosphate + S-Adenosyl-L-methionine <=> ATP + L-Methionine + H2O (R00177, EC 2.5.1.6). Catalysed by S-adenosylmethionine synthetase: metK (UPTC16712_1050).
(S)-Malate <=> Oxaloacetate. (S)-Malate + NAD+ <=> Oxaloacetate + NADH + H+ (R00342, EC 1.1.1.37). Catalysed by malate dehydrogenase: mdh (UPTC16712_0836).
1-(2-Carboxyphenylamino)-1-deoxy-D-ribulose 5-phosphate <=> Indoleglycerol phosphate. 1-(2-Carboxyphenylamino)-1-deoxy-D-ribulose 5-phosphate <=> Indoleglycerol phosphate + CO2 + H2O (R03508, EC 4.1.1.48). Catalysed by indole-3-glycerol phosphate synthase: UPTC16712_0924.
Indoleglycerol phosphate <=> L-Tryptophan. L-Serine + Indoleglycerol phosphate <=> L-Tryptophan + D-Glyceraldehyde 3-phosphate + H2O (R02722, EC 4.2.1.20). Catalysed by tryptophan synthase beta chain: trpB.
dTDP-4-oxo-6-deoxy-D-glucose <=> dTDP-4-dehydro-beta-L-rhamnose (R06514, EC 5.1.3.13). Catalysed by dTDP-4-dehydrorhamnose 3,5-epimerase: UPTC16712_0311.
Chorismate <=> Prephenate (R01715, EC 5.4.99.5). Catalysed by chorismate mutase / prephenate dehydratase: pheA (UPTC16712_1352).
Prephenate <=> Phenylpyruvate. Prephenate <=> Phenylpyruvate + H2O + CO2 (R01373, EC 4.2.1.51). Catalysed by chorismate mutase / prephenate dehydratase: pheA.
Phenylpyruvate <=> L-Phenylalanine. L-Phenylalanine + 2-Oxoglutarate <=> Phenylpyruvate + L-Glutamate (R00694, EC 2.6.1.1, 2.6.1.9). Catalysed by aspartate aminotransferase: aspB (UPTC16712_0589); histidinol-phosphate aminotransferase: hisC.
3-Methyl-2-oxobutanoic acid + Acetyl-CoA <=> alpha-Isopropylmalate. alpha-Isopropylmalate + CoA <=> Acetyl-CoA + 3-Methyl-2-oxobutanoic acid + H2O (R01213, EC 2.3.3.13). Catalysed by 2-isopropylmalate synthase: UPTC16712_0786.
L-Arogenate <=> L-Phenylalanine. L-Arogenate <=> L-Phenylalanine + H2O + CO2 (R00691, EC 4.2.1.51). Catalysed by chorismate mutase / prephenate dehydratase: pheA.
